One subsystem of 1206730.4 (emmamglass/ProbioticsAndWomensHealth), a genome-scale metabolic model of Nocardia higoensis NBRC 100133: 10 reactions and 37 genes.
The model file names no subsystems; reactions are grouped by the subsystem or pathway that their identifiers have in BiGG, VMH, KEGG or MetaCyc, so a group may be only a fragment of its pathway.
Identifiers like pig:EGT29_27040 are KEGG genes, often of other species, which seem to stand in for this genome's matching genes.

- Alkanesulfonate + O2 + FMNH2 <-> Sulfite + H2O + FMN + RCHO in the cytosol. alkanesulfonate, reduced-FMN:oxygen oxidoreductase (EC 1.14.14.5), encoded by pig:EGT29_27040 or mrd:Mrad2831_5869 or fal:FRAAL3868 or bra:BRADO4512 or rrt:4535765_01591 or pnp:IJ22_00430 or psuu:Psuf_002260 or rte:GSU10_14705 or toq:HCG51_03675 or mxe:MYXE_10090 or nfa:NFA_54320 or rha:RHA1_ro00592 or rav:AAT18_09685 or amyc:CU254_33670 or alh:G6N82_04575 or pam:PANA_1376 or ret:RHE_PB00125 or nfl:COO91_10198 or rle:pRL90242 or ret:RHE_PB00119.
- 3-phosphoadenylylsulfate + trdrd <-> Adenosine 3-5-bisphosphate + H+ + Sulfite + trdox in the cytosol. Phosphoadenylyl-Sulfate Reductase (Thioredoxin) (EC 1.8.4.8), encoded by abi:Aboo_0943 or nfa:NFA_14180.
- HCN + H2S2O3 <-> Thiocyanate + H+ + Sulfite in the cytosol. thiosulfate:cyanide sulfurtranserase (EC 2.8.1.1), encoded by rop:ROP_30000 or nad:NCTC11293_01371 or nfr:ERS450000_03126 or nfa:NFA_10240 or paut:Pdca_22760 or nfr:ERS450000_03388 or mye:AB431_15305 or gob:Gobs_1776.
- 6 H+ + Sulfite + 6 Reducedferredoxin <-> 3 H2O + H2S + 6 Oxidizedferredoxin in the cytosol. Sulfite Reductase (Ferredoxin) (EC 1.8.7.1), encoded by nfa:NFA_14190.
- H2O + O2 + Sulfite -> H2O2 + Sulfate + H+ in the cytosol. Sulfite oxidase (EC 1.8.3.1), encoded by pbf:CFX0092_A1749.
- H2O + Sulfite + 2 Cytochrome c3+ <-> Sulfate + 3 H+ + 2 Cytochrome c2+ in the cytosol. Sulfite:ferricytochrome-c oxidoreductase (EC 1.8.2.1), encoded by scya:EJ357_02505.
- Methyl sulfide + NADH + O2 + H+ -> MTTL + H2O + NAD + Formaldehyde in the cytosol. dimethyl sulfide,NADH:oxygen oxidoreductase (EC 1.14.13.131), encoded by ag:ADU77278.
- H2O + 3-phosphoadenylylsulfate -> Phosphate + APS in the cytosol. 3'-Phospho-5'-Adenylyl Sulfate 3'-Phosphohydrolase (EC 3.1.3.7), encoded by nfr:ERS450000_05883.
- APS + FADH2 -> FAD + AMP + H+ + Sulfite in the cytosol. Amp,Sulfite:Acceptor Oxidoreductase (Adenosine-5'-Phosphosulfate-Forming) (EC 1.8.99.2), encoded by hals:D7D81_17750 or dku:Desku_1950.
- H2O + Homocysteine -> NH3 + H+ + 2-Oxobutyrate + H2S in the cytosol. L-Homocysteine Hydrogen-Sulfide-Lyase (Deaminating; 2-Oxobutanoate-Forming) (EC 4.4.1.2), no gene assigned.

Genes: pig:EGT29_27040, mrd:Mrad2831_5869, fal:FRAAL3868, bra:BRADO4512, rrt:4535765_01591, pnp:IJ22_00430, psuu:Psuf_002260, rte:GSU10_14705, toq:HCG51_03675, mxe:MYXE_10090, nfa:NFA_54320, rha:RHA1_ro00592, rav:AAT18_09685, amyc:CU254_33670, alh:G6N82_04575, pam:PANA_1376, ret:RHE_PB00125, nfl:COO91_10198, rle:pRL90242, ret:RHE_PB00119, abi:Aboo_0943, nfa:NFA_14180, ag:ADU77278, rop:ROP_30000, nad:NCTC11293_01371, nfr:ERS450000_03126, nfa:NFA_10240, paut:Pdca_22760, nfr:ERS450000_03388, mye:AB431_15305, gob:Gobs_1776, hals:D7D81_17750, dku:Desku_1950, nfa:NFA_14190, pbf:CFX0092_A1749, nfr:ERS450000_05883, scya:EJ357_02505

Subsystem: Sulfur metabolism